De Novo Triacylglycerol Biosynthesis TG(i-22:0/i-18:0/i-18:0) (SMP0104350, PW105390)

Organism: Mus musculus
Category: Metabolic

Summary
A triglyceride (TG, triacylglycerol, TAG, or triacylglyceride) is an ester derived from glycerol and three fatty acids. Triglycerides are the main constituents of body fat in humans and other animals, as well as vegetable fat. They are also present in the blood to enable the bidirectional transference of adipose fat and blood glucose from the liver, and are a major component of human skin oils (Wikipedia). De novo biosynthesis of triglycerides is also known as the phosphatidic acid pathway, and it is mainly associated with the liver and adipose tissue. All membrane-localized enzymes are coloured dark green in the image. First, dihydroxyacetone phosphate (or glycerone phosphate) from glycolysis is used by the cytosolic enzyme glycerol-3-phosphate dehydrogenase [NAD(+)] to synthesize sn-glycerol 3-phosphate. Second, the mitochondrial outer membrane enzyme glycerol-3-phosphate acyltransferase esterifies an acyl-group to the sn-1 position of sn-glycerol 3-phosphate to form 1-acyl-sn-glycerol 3-phosphate (lysophosphatidic acid or LPA). The next three steps are localized to the endoplasmic reticulum membrane. The enzyme 1-acyl-sn-glycerol-3-phosphate acyltransferase converts LPA into phosphatidic acid (1,2-diacyl-sn-glycerol 3-phosphate) by esterifying an acyl-group to the sn-2 position of the glycerol backbone. Next, magnesium-dependent phosphatidate phosphatase catalyzes the conversion of phosphatidic acid into diacylglycerol. Last, the enzyme diacylglycerol O-acyltransferase synthesizes triacylglycerol from diacylglycerol and a fatty acyl-CoA.

Proteins
Diacylglycerol O-acyltransferase 1 (Dgat1, Q9Z2A7); Glycerol-3-phosphate acyltransferase 1, mitochondrial (Gpam, Q61586); Phosphatidate phosphatase LPIN1 (Lpin1, Q91ZP3); 1-acyl-sn-glycerol-3-phosphate acyltransferase beta (Agpat2, Q8K3K7); Glycerol-3-phosphate dehydrogenase [NAD(+)], cytoplasmic (Gpd1, P13707)

Metabolites
Coenzyme A; DG(i-22:0/i-18:0/0:0); Dihydroxyacetone phosphate; Glycerol 3-phosphate; Hydrogen Ion; Isodocosanoyl-CoA; Isooctadecanoyl-CoA; LPA(i-22:0/0:0); NAD; NADH; PA(i-22:0/i-18:0); Phosphate; TG(i-22:0/i-18:0/i-18:0); Water

Reactions
1. NADH + Dihydroxyacetone phosphate + Hydrogen Ion => NAD + Glycerol 3-phosphate; enzyme: Glycerol-3-phosphate dehydrogenase [NAD(+)], cytoplasmic (Gpd1)
2. Isodocosanoyl-CoA + Glycerol 3-phosphate => Coenzyme A + LPA(i-22:0/0:0); enzyme: Glycerol-3-phosphate acyltransferase 1, mitochondrial (Gpam)
3. Transport: LPA(i-22:0/0:0) [Mitochondrial Outer Membrane] => LPA(i-22:0/0:0) [Endoplasmic Reticulum Membrane]
4. LPA(i-22:0/0:0) + Isooctadecanoyl-CoA => Coenzyme A + PA(i-22:0/i-18:0); enzyme: 1-acyl-sn-glycerol-3-phosphate acyltransferase beta (Agpat2)
5. PA(i-22:0/i-18:0) + Water => DG(i-22:0/i-18:0/0:0) + Phosphate; enzyme: Phosphatidate phosphatase LPIN1 (Lpin1)
6. Isooctadecanoyl-CoA + DG(i-22:0/i-18:0/0:0) => Coenzyme A + TG(i-22:0/i-18:0/i-18:0); enzyme: Diacylglycerol O-acyltransferase 1 (Dgat1)

Linked pathways
Glycolysis via Dihydroxyacetone phosphate